One subsystem of AGORA2 Streptococcus pneumoniae GA07914, a genome-scale metabolic model of Streptococcus pneumoniae GA07914, version 2.01: 11 reactions and 12 genes.

1. 3-deoxy-D-arabino-heptulosonate 7-phosphate synthetase, EC 4.1.2.15
   D-Erythrose 4-phosphate + H2O + Phosphoenolpyruvate → 2-Dehydro-3-deoxy-D-arabino-heptonate 7-phosphate + phosphate  (cytosol)
   Genes: unknown genes and (CN50_RS10530 or CN50_RS10525)
   MetaNetX MNXR1486

2. 3-dehydroquinate synthase, EC 4.2.3.4
   2-Dehydro-3-deoxy-D-arabino-heptonate 7-phosphate → 3-Dehydroquinate + phosphate  (cytosol)
   Genes: CN50_RS09075
   MetaNetX MNXR1594

3. 3-dehydroquinate dehydratase, irreversible, EC 4.2.1.10
   3-Dehydroquinate → 3-Dehydroshikimate + H2O  (cytosol)
   Genes: CN50_RS09085
   MetaNetX MNXR55233

4. shikimate dehydrogenase, EC 1.1.1.25
   3-Dehydroshikimate + H+ + NADPH ⇌ NADP+ + Shikimate  (cytosol)
   Genes: CN50_RS09080
   MetaNetX MNXR55917

5. shikimate kinase, EC 2.7.1.71
   ATP + Shikimate → ADP + H+ + Shikimate 5-phosphate  (cytosol)
   Genes: 760756.3.1232_1.peg
   MetaNetX MNXR4842

6. 3-phosphoshikimate 1-carboxyvinyltransferase, EC 2.5.1.19
   Phosphoenolpyruvate + Shikimate 5-phosphate ⇌ 5-O-(1-Carboxyvinyl)-3-phosphoshikimate + phosphate  (cytosol)
   Genes: 760756.3.1233_6.peg
   MetaNetX MNXR4464

7. chorismate synthase, EC 4.2.3.5
   5-O-(1-Carboxyvinyl)-3-phosphoshikimate → chorismate + phosphate  (cytosol)
   Genes: 760756.3.1236_9.peg
   MetaNetX MNXR1160

8. chorismate mutase, EC 5.4.99.5
   chorismate → Prephenate  (cytosol)
   Genes: 760756.3.1172_10.peg
   MetaNetX MNXR1159

9. L-arogenate:2-oxoglutarate aminotransferase, EC 2.6.1.57
   L-Arogenate + Oxaloacetate ⇌ L-aspartate + Prephenate  (cytosol)
   Genes: 760756.3.1400_21.peg or 760756.3.20_18.peg
   MetaNetX MNXR8691

10. prephenate dehydratase, EC 4.2.1.51
   H+ + Prephenate → CO2 + H2O + keto-phenylpyruvate  (cytosol)
   Genes: 760756.3.1231_13.peg
   MetaNetX MNXR4404

11. Phenylalanine Transaminase, EC 2.6.1.1, 2.6.1.42, 2.6.1.5, 2.6.1.57, 2.6.1.58, 2.6.1.9
   2-Oxoglutarate + L-phenylalanine ⇌ L-glutamate + keto-phenylpyruvate  (cytosol)
   Genes: 760756.3.1400_21.peg or 760756.3.20_18.peg
   Rhea 25155; KEGG R00694; MetaNetX MNXR102631

Genes: 760756.3.1172_10.peg, 760756.3.1236_9.peg, CN50_RS10530, CN50_RS10525, CN50_RS09075, CN50_RS09085, 760756.3.1400_21.peg, 760756.3.20_18.peg, 760756.3.1231_13.peg, 760756.3.1233_6.peg, CN50_RS09080, 760756.3.1232_1.peg

Subsystem: Phenylalanine metabolism